Lipopolysaccharide biosynthesis - Pedobacter sp. FW305-3-2-15-E-R2A2
KEGG pathway pedf00540
Organism: Pedobacter sp. FW305-3-2-15-E-R2A2 (Prokaryotes > Bacteria > Bacteroidota > Pedobacter)
Derived from the reference map by orthology, which does not show that the pathway is active here.
Only part of this genome's gene assignments is listed here.
Class: Metabolism > Glycan biosynthesis and metabolism

## Reactions
- UDP-N-acetyl-alpha-D-glucosamine => UDP-3-O-(3-hydroxytetradecanoyl)-N-acetylglucosamine. (3R)-3-Hydroxytetradecanoyl-[acyl-carrier protein] + UDP-N-acetyl-alpha-D-glucosamine <=> Acyl-carrier protein + UDP-3-O-(3-hydroxytetradecanoyl)-N-acetylglucosamine (R04567, EC 2.3.1.129). Catalysed by UDP-N-acetylglucosamine acyltransferase: lpxA (AAFF35_29350).
- UDP-2,3-bis(3-hydroxytetradecanoyl)glucosamine + Lipid X => Lipid A disaccharide. UDP-2,3-bis(3-hydroxytetradecanoyl)glucosamine + Lipid X <=> UDP + Lipid A disaccharide (R04606, EC 2.4.1.182). Catalysed by lipid-A-disaccharide synthase: lpxB (AAFF35_02015).
- Lipid A disaccharide => 2,3,2'3'-Tetrakis(3-hydroxytetradecanoyl)-D-glucosaminyl-1,6-beta-D-glucosamine 1,4'-bisphosphate. ATP + Lipid A disaccharide <=> ADP + 2,3,2'3'-Tetrakis(3-hydroxytetradecanoyl)-D-glucosaminyl-1,6-beta-D-glucosamine 1,4'-bisphosphate (R04657, EC 2.7.1.130). Catalysed by tetraacyldisaccharide 4'-kinase: lpxK (AAFF35_25990).
